# Cardiolipin Biosynthesis CL(15:1(9Z)/15:1(11Z)/18:1(11Z)/20:0) (SMP0011322, PW012180)

Organism: Saccharomyces cerevisiae
Category: Metabolic

## Description
The biosynthesis of cardiolipin (CL) begins in the endoplasmic reticulum. Glycerone phosphate interacts with an NADPH resulting in the release of NADP and glycerol 3-phosphate. Glycerol 3-phosphate reacts with glycerol-3-phosphate O-acyltransferase resulting in the release of 1-acyl-sn-glycerol 3-phosphate (lysophosphatidic acid or LysoPA). The resulting compound reacts with an acyl-CoA via lysophosphatidate acyltransferase, resulting in the release of a phosphatidic acid (PA or 1,2-diacyl-sn-glycerol 3-phosphate). Phosphatidic acid is transported to the mitochondrial outer membrane. Once in, it gets transported into the mitochondrial inner membrane. The phosphatidic acid reacts with cytidine triphosphate through a phosphatidate cytidyltransferase resulting in the release of a CDP-diacylglycerol (CDP-DG). The resulting compound reacts with a glycerol 3-phosphate through a CDP-diacylglycerol-glycerol-3-phosphate 3-phosphatidyltransferase resulting in the release of cytidine monophosphate and phosphatidylglycerophosphate (PGP). PGP reacts with phosphatidylglycerophosphatase GEP4 resulting in the release of phosphatidylglycerol (PG). PG reacts with a CDP-DG through a cardiolipin synthase resulting in the release of CL and cytidine monophosphate. Cardiolipin remodelling begins with the removal of an acyl chain to form 1-monolysocardiolipin (1-MLCL) via the lipase Cld1p. This is followed by the enzyme Taz1p transferring an acyl chain from a phospholipid (e.g. phosphatidylcholine) to reform cardiolipin.

## Proteins
Glycerol-3-phosphate O-acyltransferase 2 (GPT2, P36148); Glycerol-3-phosphate O-acyltransferase 1 (SCT1, P32784); acyl-CoA:lyso-phospholipid acyltransferase (ALE1, Q08548); Probable 1-acyl-sn-glycerol-3-phosphate acyltransferase (SLC1, P33333); Lipase 4 (TGL4, P36165); Lysophosphatidic acid:oleoyl-CoA acyltransferase 1 (LOA1, Q06508); Lipase 5 (TGL5, Q12043); CDP-diacylglycerol--glycerol-3-phosphate 3-phosphatidyltransferase (PGS1, P25578); Phosphatidate cytidylyltransferase, mitochondrial (TAM41, P53230); Phosphatidylglycerophosphatase GEP4, mitochondrial (GEP4, P38812); Protein UPS1, mitochondrial (UPS1, Q05776); Mitochondrial distribution and morphology protein 34 (MDM34, P53083); Phosphatidate cytidylyltransferase (CDS1, P38221); Mitochondrial distribution and morphology protein 35 (MDM35, O60200); Maintenance of mitochondrial morphology protein 1 (MMM1, P41800); Mitochondrial distribution and morphology protein 10 (MDM10, P18409); Mitochondrial distribution and morphology protein 12 (MDM12, Q92328); Cardiolipin synthase (CMP-forming) (CRD1, Q07560); lipase Cldp1 (CENPK1137D_3078, N1P9W4); transacylase Taz1p (CENPK1137D_1833, N1NWI7)

## Metabolites
(2E)-Hexadecenoyl-CoA; 1-MLCL(0:0/16:0/16:0/16:0); 1-palmitoylglycerol 3-phosphate; 2-MLCL(16:0/16:0/16:0/0:0); CDP-DG(15:1(9Z)/15:1(11Z)); CDP-DG(18:1(11Z)/20:0); CL(15:1(9Z)/15:1(11Z)/18:1(11Z)/20:0); Coenzyme A; Cytidine monophosphate; Cytidine triphosphate; Glycerol 3-phosphate; Glycerone phosphate; Hydrogen Ion; NADP; NADPH; PA(15:1(9Z)/15:1(11Z)); PG(15:1(9Z)/15:1(11Z)); PGP(15:1(9Z)/15:1(11Z)); Palmityl-CoA; Phosphate; Pyrophosphate; Water

## Reactions and transport
1. Hydrogen Ion + Glycerone phosphate + NADPH => NADP + Glycerol 3-phosphate
2. (2E)-Hexadecenoyl-CoA + Glycerol 3-phosphate => Coenzyme A + 1-palmitoylglycerol 3-phosphate; catalyst: Glycerol-3-phosphate O-acyltransferase (GPT2, SCT1)
3. Palmityl-CoA + 1-palmitoylglycerol 3-phosphate => Coenzyme A + PA(15:1(9Z)/15:1(11Z)); catalyst: oleoyl-CoA: lysophosphatidate acyltransferase (LOA1, ALE1, TGL4, SLC1, TGL5)
4. Transport: PA(15:1(9Z)/15:1(11Z)) [Mitochondrial Outer Membrane] => PA(15:1(9Z)/15:1(11Z)) [Inner Membrane]; transporter: Ups1/Mdm35p heterodimer (UPS1, MDM35)
5. Transport: PA(15:1(9Z)/15:1(11Z)) [Endoplasmic Reticulum] => PA(15:1(9Z)/15:1(11Z)) [Mitochondrial Outer Membrane]; transporter: ERMES COMPLEX (MMM1, MDM12, MDM10, MDM34)
6. PA(15:1(9Z)/15:1(11Z)) + Cytidine triphosphate + Hydrogen Ion => CDP-DG(15:1(9Z)/15:1(11Z)) + Pyrophosphate; catalyst: Phosphatidate cytidylyltransferase (CDS1, TAM41); EC 2.7.7.41
7. CDP-DG(15:1(9Z)/15:1(11Z)) + Glycerol 3-phosphate => Cytidine monophosphate + Hydrogen Ion + PGP(15:1(9Z)/15:1(11Z)); catalyst: CDP-diacylglycerol--glycerol-3-phosphate 3-phosphatidyltransferase (PGS1); EC 2.7.8.5
8. Water + PGP(15:1(9Z)/15:1(11Z)) => PG(15:1(9Z)/15:1(11Z)) + Phosphate; catalyst: Phosphatidylglycerophosphatase GEP4, mitochondrial (GEP4); EC 3.1.3.27
9. PG(15:1(9Z)/15:1(11Z)) + CDP-DG(18:1(11Z)/20:0) => Cytidine monophosphate + CL(15:1(9Z)/15:1(11Z)/18:1(11Z)/20:0) + Hydrogen Ion; catalyst: Cardiolipin synthase (CMP-forming) (CRD1); EC 2.7.8.41
10. CL(15:1(9Z)/15:1(11Z)/18:1(11Z)/20:0) => CL(15:1(9Z)/15:1(11Z)/18:1(11Z)/20:0) (the change is not specified)
11. CL(15:1(9Z)/15:1(11Z)/18:1(11Z)/20:0) => 1-MLCL(0:0/16:0/16:0/16:0); catalyst: lipase Cldp1 (CENPK1137D_3078)
12. 1-MLCL(0:0/16:0/16:0/16:0) => 2-MLCL(16:0/16:0/16:0/0:0)
13. 2-MLCL(16:0/16:0/16:0/0:0) => 2-MLCL(16:0/16:0/16:0/0:0) (the change is not specified)
14. 2-MLCL(16:0/16:0/16:0/0:0) => CL(15:1(9Z)/15:1(11Z)/18:1(11Z)/20:0); catalyst: transacylase Taz1p (CENPK1137D_1833)